291644.0 (lanl/friendlyNets), a genome-scale metabolic model of Bacteroides salyersiae: subsystems with one or two reactions
The model file names no subsystems; reactions are grouped by the subsystem or pathway that their identifiers have in BiGG, VMH, KEGG or MetaCyc, so a group may be only a fragment of its pathway.

superpathway of (Kdo)2-lipid A biosynthesis
1. D-arabinose-5-phosphate aldose-ketose-isomerase, EC 5.3.1.13
   D-Arabinose5-phosphate <-> D-Ribulose5-phosphate  (cytosol)
   Genes: RB604_RS04680

D-arabinose degradation II
1. D-arabinose aldose-ketose-isomerase, EC 5.3.1.3
   D-Arabinose <-> D-Ribulose  (cytosol)
   Genes: fucI

Taurine and hypotaurine metabolism
1. ATP:acetate phosphotransferase, EC 2.7.2.1, 2.7.2.15
   ATP + Acetate <-> Acetylphosphate + ADP  (cytosol)
   Genes: WP_005926835.1
2. acetyl-CoA:phosphate acetyltransferase, EC 2.3.1.8
   Phosphate + Acetyl-CoA <-> CoA + Acetylphosphate  (cytosol)
   Genes: WP_005926837.1

2-deoxy-D-glucose 6-phosphate degradation
1. 2-deoxy-D-gluconate 3-dehydrogenase, EC 1.1.1.125
   2-Deoxy-D-gluconate + NAD <-> 3-Dehydro-2-deoxy-D-gluconate + NADH + H+  (cytosol)
   Genes: RB604_RS04425

spermine and spermidine degradation I
1. Spermidine acetyltransferase, EC 2.3.1.57
   Spermidine + Acetyl-CoA -> N1-Acetylspermidine + CoA + H+  (cytosol)
   Genes: RB604_RS14690

Inositol phosphate metabolism
1. 1D-myo-Inositol 1-phosphate phosphohydrolase, EC 3.1.3.25
   Inositol 1-phosphate + H2O -> L-Inositol + Phosphate  (cytosol)
   Genes: RB604_RS02950
2. 1D-myo-Inositol 4-phosphate phosphohydrolase, EC 3.1.3.25
   Inositol 4-phosphate + H2O -> Phosphate + L-Inositol  (cytosol)
   Genes: RB604_RS02950

poly(ribitol phosphate) wall teichoic acid biosynthesis I (B. subtilis)
1. UDP-N-acetyl-D-mannosamine:N-acetyl-beta-D-glucosaminyldiphosphoundecaprenol beta-1,4-N-acetylmannosaminyltransferase, EC 2.4.1.187
   UDP-N-acetyl-D-mannosamine + Undecaprenyl diphospho N-acetyl-glucosamine <-> N-Acetyl-beta-D-mannosaminyl-1,4-N-acetyl-D- glucosaminyldiphosphoundecaprenol + UDP  (cytosol)
   Genes: WP_151873508.1

Phosphonate and phosphinate metabolism
1. (2-Aminoethyl)phosphonate:pyruvate aminotransferase, EC 2.6.1.37
   Ciliatine + Pyruvate <-> L-Alanine + Phosphonoacetaldehyde  (cytosol)
   Genes: RB604_RS20535
2. 2-Phosphonoacetaldehyde phosphonohydrolase, EC 3.11.1.1
   Phosphonoacetaldehyde + H2O -> Acetaldehyde + Phosphate + H+  (cytosol)
   Genes: WP_221658829.1

L-lysine biosynthesis I
1. L-Aspartate-4-semialdehyde hydro-lyase (adding pyruvate and cyclizing), EC 4.2.1.52
   L-Aspartate4-semialdehyde + Pyruvate -> Dihydrodipicolinate + 2 H2O + H+  (cytosol)
   Genes: WP_005931690.1

Butirosin and neomycin biosynthesis
1. FMNH2:NAD+ oxidoreductase, EC 1.5.1.-, 1.5.1.29, 1.5.1.39
   FMN + NADH + 2 H+ -> FMNH2 + NAD  (cytosol)
   Genes: WP_264380364.1

1,3-propanediol biosynthesis (engineered)
1. D-glucose transport in via proton symport
   D-Glucose [extracellular space] + H+ [extracellular space] <-> D-Glucose [cytosol] + H+ [cytosol]
   Genes: WP_264380424.1

superoxide radicals degradation
1. Superoxide:superoxide oxidoreductase, EC 1.15.1.1
   O2 + H2O2 -> 2 O2- + 2 H+  (cytosol)
   Genes: RB604_RS16280

Lysine degradation
1. L-Lysine 2,3-aminomutase, EC 5.4.3.2
   L-Lysine <-> L-beta-Lysine  (cytosol)
   Genes: WP_264379737.1
2. 6-Amino-2-oxohexanoate cyclation
   2-Oxo-6-aminocaproate -> delta1-Piperideine-2-carboxylate + H2O + H+  (cytosol)

rubber biosynthesis
1. Farnesyl diphosphate:Isopentenyl diphosphate farnesyl cistransferase, EC 2.5.1.-
   Isopentenyldiphosphate + Farnesyldiphosphate -> trans,trans,cis-Geranylgeranyl diphosphate + PPi + H+  (cytosol)
   Genes: RB604_RS06510

Tryptophan metabolism
1. L-tryptophan indole-lyase (deaminating; pyruvate-forming), EC 4.1.99.1
   H2O + L-Tryptophan -> NH3 + Pyruvate + indol  (cytosol)
   Genes: tnaA
2. rxn02989
   2-Amino-3-carboxymuconate semialdehyde -> H2O + Quinolinate  (cytosol)

Butanoate metabolism
1. rxn02527, EC 1.1.1.-
   Butanal + NADH + H+ <-> n-Butanol + NAD  (cytosol)
   Genes: WP_151873991.1 or WP_021936402.1
2. Acetoacetate:CoA ligase (AMP-forming), EC 6.2.1.16
   ATP + CoA + Acetoacetate -> Acetoacetyl-CoA + PPi + AMP + H+  (cytosol)
   Genes: WP_007479085.1 or WP_224203538.1 or RB604_RS13370 or WP_005932357.1 or WP_005933546.1

Glutathione metabolism
1. L-cysteinylglycine dipeptidase, EC 3.4.11.1, 3.4.11.2, 3.4.11.23
   Cys-Gly + H2O <-> Glycine + L-Cysteine  (cytosol)
   Genes: WP_264380463.1 or WP_130059640.1

heterolactic fermentation
1. rxn11040, EC 1.1.1.343, 1.1.1.44
   6-Phospho-D-gluconate + NAD -> NADH + CO2 + D-Ribulose5-phosphate  (cytosol)
   Genes: WP_005932666.1

ATP biosynthesis
1. F(1)-ATPase, EC 3.6.3.14, 7.1.2.2
   ADP [cytosol] + Phosphate [cytosol] + 4 H+ [extracellular space] <-> H2O [cytosol] + ATP [cytosol] + 3 H+ [cytosol]
   Genes: (RB604_RS13730 and atpD and WP_007480673.1 and RB604_RS13740 and atpC and atpA) or atpF or atpE or WP_005932599.1
2. coupling factors (F0, F1 and CF1), EC 3.6.3.14, 7.1.2.2
   ADP [cytosol] + Phosphate [cytosol] + 4 H+ [extracellular space] -> H2O [cytosol] + ATP [cytosol] + 3 H+ [cytosol]

Tyrosine metabolism
1. 4-fumarylacetoacetate fumarylhydrolase, EC 3.7.1.2
   Acetoacetate + H+ + Fumarate <-> Fumarylacetoacetate + H2O  (cytosol)
   Genes: RB604_RS01020

D-Alanine metabolism
1. alanine racemase, EC 5.1.1.1
   L-Alanine <-> D-Alanine  (cytosol)
   Genes: WP_264380636.1
2. D-AlanineD-Alanine ligase (ADP-forming), EC 6.3.2.4
   ATP + 2 D-Alanine -> ADP + Phosphate + H+ + Ala-Ala  (cytosol)
   Genes: WP_005926806.1

aerobic respiration I (cytochrome c)
1. dihydronicotinamide adenine dinucleotide-coenzyme Q reductase, EC 1.6.5.2, 1.6.5.3, 1.6.5.9
   NADH + H+ + Ubiquinone-8 -> NAD + Ubiquinol-8  (cytosol)
   Genes: WP_264379626.1
2. fumarate reductase complex (i.e. FRD, involved in anaerobic respiration, repressed in aerobic respiration), EC 1.3.5.1, 1.3.99.1
   Succinate + Ubiquinone-8 <-> Fumarate + Ubiquinol-8  (cytosol)
   Genes: RB604_RS03765 or RB604_RS03775 or WP_264380417.1

vancomycin resistance I
1. D-Ala-D-Ala dipeptidase, EC 3.4.13.22, 3.4.17.14
   Ala-Ala + H2O <-> 2 D-Alanine  (cytosol)
   Genes: WP_264380675.1

Sulfur metabolism
1. adenosine 3',5'-bisphosphate,sulfite:oxidized-thioredoxin oxidoreductase (3'-phosphoadenosine-5'-phosphosulfate -forming), EC 1.8.4.8
   3-phosphoadenylylsulfate + trdrd -> Adenosine 3-5-bisphosphate + H+ + Sulfite + trdox  (cytosol)
   Genes: trxA or WP_224206249.1 or trxA or WP_005928642.1 or RB604_RS12025 or RB604_RS11715
2. hydrogen-sulfide:NADP+ oxidoreductase, EC 1.8.1.2, 1.8.2.2
   3 NADPH + 3 H+ + Sulfite -> 3 H2O + 3 NADP + H2S  (cytosol)

enterobacterial common antigen biosynthesis
1. UDP-N-acetyl-D-glucosamine:undecaprenyl-phosphate N-acetyl-D-glucosamine phosphotransferase, EC 2.7.8.33
   UDP-N-acetylglucosamine + Undecaprenylphosphate <-> UMP + Undecaprenyl diphospho N-acetyl-glucosamine  (cytosol)
   Genes: WP_004312627.1 or WP_005929871.1

phenylmercury acetate degradation
1. Hg:NADP+ oxidoreductase, EC 1.16.1.1
   Hg + NADP <-> NADPH + H+ + Hg2+  (cytosol)
   Genes: WP_264380563.1 or WP_264380075.1

Benzoate degradation
1. 4-Carboxymuconolactone carboxy-lyase, EC 4.1.1.44
   4-Carboxymuconolactone + H+ -> 3-oxoadipate-enol-lactone + CO2  (cytosol)
   Genes: WP_264380594.1

beta-Alanine metabolism
1. L-aspartate 1-carboxy-lyase (beta-alanine-forming), EC 4.1.1.11, 4.1.1.15
   L-Aspartate + H+ -> beta-Alanine + CO2  (cytosol)
   Genes: panD
2. (R)-Pantoate:beta-alanine ligase (AMP-forming), EC 6.3.2.1
   ATP + beta-Alanine + Pantoate -> PPi + AMP + 2 H+ + PAN  (cytosol)
   Genes: panC

long-chain fatty acid activation
1. acyl-coenzyme A ligase, EC 6.2.1.3
   ocdca + ATP + CoA -> PPi + AMP + H+ + strcoa  (cytosol)
   Genes: WP_007479085.1 or WP_224203538.1 or RB604_RS13370 or WP_005932357.1 or WP_005933546.1
2. acyl-coenzyme A ligase, EC 6.2.1.3
   Myristic acid + ATP + CoA -> PPi + AMP + H+ + Myristoyl-CoA  (cytosol)
   Genes: WP_007479085.1 or WP_224203538.1 or RB604_RS13370 or WP_005932357.1 or WP_005933546.1

trehalose biosynthesis I
1. UDPglucose:D-glucose-6-phosphate 1-alpha-D-glucosyltransferase, EC 2.4.1.15
   UDP-glucose + D-glucose-6-phosphate <-> UDP + Trehalose 6-phosphate  (cytosol)
   Genes: WP_005924566.1

Glycerolipid metabolism
1. glycerol:NAD+ 2-oxidoreductase, EC 1.1.1.6
   NAD + Glycerol -> NADH + H+ + Glycerone  (cytosol)
2. ATP:glycerone phosphotransferase, EC 2.7.1.29
   ATP + Glycerone -> ADP + H+ + Glycerone-phosphate  (cytosol)
   Genes: WP_021936512.1 or RB604_RS05805

Aminobenzoate degradation
1. 4-Nitrophenyl phosphate phosphohydrolase, EC 3.1.3.1, 3.1.3.2, 3.1.3.41
   4-Nitrophenyl phosphate + H2O -> PNP + Phosphate  (cytosol)
   Genes: RB604_RS06410 or WP_005924975.1

9-decynoate biosynthesis
1. acyl-[acyl-carrier-protein] synthetase  (n-C10:0), EC 6.2.1.20
   ATP + Decanoate + ACP -> PPi + AMP + H+ + Decanoyl-ACP  (cytosol)
   Genes: RB604_RS04975

muropeptide degradation
1. L-alanyl-gamma-glutamate epimerase, EC 5.1.1.-, 5.1.1.20
   L-alanine-D-glutamate <-> L-alanine-L-glutamate  (cytosol)
   Genes: WP_007482076.1

sedoheptulose bisphosphate bypass
1. ATP:Sedoheptulose 7-phosphate 1-phosphotransferase, EC 2.7.1.11
   ATP + Sedoheptulose7-phosphate -> ADP + H+ + Sedoheptulose 1,7-bisphosphate  (cytosol)
   Genes: WP_005927541.1 or pfkA

superpathway of purine nucleotides de novo biosynthesis II
1. glycinamide ribonucleotide transformylase, EC 2.1.2.-
   ATP + Formate + GAR -> ADP + Phosphate + H+ + N-Formyl-GAR  (cytosol)
   Genes: WP_005932612.1

pentose phosphate pathway (oxidative branch) I
1. D-glucose-6-phosphate:NADP+ 1-oxidoreductase, EC 1.1.1.363, 1.1.1.49
   NADP + D-glucose-6-phosphate <-> NADPH + H+ + 6-phospho-D-glucono-1-5-lactone  (cytosol)
   Genes: WP_264380710.1

Phenylalanine metabolism
1. L-Phenylalanine:2-oxoglutarate aminotransferase, EC 2.6.1.1, 2.6.1.5, 2.6.1.57
   2-Oxoglutarate + L-Phenylalanine <-> L-Glutamate + Phenylpyruvate  (cytosol)
   Genes: WP_005923838.1 or WP_264380542.1 or RB604_RS05050 or WP_264379675.1 or WP_264379552.1 or WP_264380542.1 or WP_264379607.1

Sphingolipid metabolism
1. Palmitoyl-CoA:L-serine C-palmitoyltransferase (decarboxylating), EC 2.3.1.50
   L-Serine + H+ + Palmitoyl-CoA -> 3-Dehydrosphinganine + CoA + CO2  (cytosol)
   Genes: spt

thiamine diphosphate biosynthesis I (E. coli)
1. thiamin phosphate synthase, EC 2.5.1.3
   (2R,5Z)-4-methyl-5-[2-(phosphonatooxy)ethylidene]-2,5-dihydro-1,3-thiazole-2-carboxylate + 2 H+ + 4-Amino-2-methyl-5-diphosphomethylpyrimidine -> CO2 + PPi + Thiamine phosphate  (cytosol)
   Genes: RB604_RS16295

thiazole biosynthesis II (aerobic bacteria)
1. ATP:[ThiS] adenylyltransferase, EC 2.7.7.73, 2.7.7.M15
   Adenylated-ThiS-Proteins + PPi -> ATP + C-terminal Gly-Gly residue  (cytosol)
   Genes: RB604_RS16320
2. thiazole synthase, EC 2.8.1.10
   C-terminal Gly-Gly residue + 2 H2O + H+ + (2R,5Z)-4-methyl-5-[2-(phosphonatooxy)ethylidene]-2,5-dihydro-1,3-thiazole-2-carboxylate -> Iminoglycine + C-terminal Gly-NH-CH(2)-C(O)SH residue + 1-deoxy-D-xylulose5-phosphate  (cytosol)
   Genes: WP_005931503.1

biotin biosynthesis II
1. L-lysine:8-amino-7-oxononanoate aminotransferase, EC 2.6.1.105
   L-Lysine + 8-Amino-7-oxononanoate <-> Allysine + 7-8-Diaminononanoate  (cytosol)
   Genes: WP_264380586.1

thiazole biosynthesis I (facultative anaerobic bacteria)
1. rxn42709_c0, EC 4.1.99.19
   NADPH + S-Adenosyl-L-methionine + L-Tyrosine <-> p-Cresol + NADP + L-Methionine + 5'-Deoxyadenosine + Iminoglycine  (cytosol)
   Genes: thiH

pyruvate fermentation to acetate and lactate I
1. pyruvate:NAD+ 2-oxidoreductase (CoA-acetylating), EC 1.2.1.-, 1.2.1.M10, 1.2.4.1
   NAD + CoA + Pyruvate -> NADH + CO2 + Acetyl-CoA  (cytosol)
   Genes: WP_264379958.1

ethylmalonyl-CoA pathway
1. RXN-8960, EC 4.2.1.148
   Mesaconyl-CoA + H2O <-> (2R,3S)-beta-methylmalyl-CoA  (cytosol)
   Genes: WP_021936279.1

methylerythritol phosphate pathway I
1. rxn43581_c0, EC 1.17.7.3
   Oxidized-flavodoxins + H2O + 1-Hydroxy-2-methyl-2-butenyl 4-diphosphate <-> Reduced-flavodoxins + 2 H+ + 2-C-methyl-D-erythritol2-4-cyclodiphosphate  (cytosol)
   Genes: WP_195334269.1

UDP-N-acetyl-beta-L-fucosamine biosynthesis
1. UDP-2-acetamido-2,6-dideoxy-beta-L-talose 2-epimerase, EC 5.1.3.28
   UDP-2-acetamido-2,6-dideoxy-beta-L-talose <-> UDP-2-acetamido-2,6-dideoxy-L-galactose(2-)  (cytosol)
   Genes: WP_195332512.1

superpathway of fucose and rhamnose degradation
1. RXN0-5298, EC 5.1.3.-, 5.1.3.29
   6-deoxy-alpha-L-galactopyranose <-> 6-deoxy-beta-L-galactopyranose  (cytosol)
   Genes: RB604_RS05190

lipoate biosynthesis and incorporation III (Bacillus)
1. octanoyl:GcvH transferase, EC 2.3.1.181
   Gcv-H + Octanoyl-ACP <-> N(6)-octanoyl-L-lysine residue + H+ + ACP  (cytosol)
   Genes: WP_172680684.1

glycogen degradation I
1. maltodextrin phosphorylase, EC 2.4.1.1
   Phosphate + Maltotetraose -> Glucose-1-phosphate + Amylotriose  (cytosol)
   Genes: WP_264380037.1 or RB604_RS16905

L-lysine degradation VII
1. RXN-8243
   H2O2 + 2-Oxo-6-aminocaproate -> 5-Aminopentanoate + H2O + CO2  (cytosol)

Lipid A-core biosynthesis (E. coli K-12)
1. heptosyltransferase I (LPS core synthesis), EC 2.4.-.-
   kdo2-lipid a + ADP-L-glycero-D-manno-heptose + 3 H+ -> heptosyl-kdo2-lipidA + ADP  (cytosol)
2. heptosyltransferase II (LPS core synthesis), EC 2.-.-.-
   ADP-L-glycero-D-manno-heptose + heptosyl-kdo2-lipidA -> ADP + heptosyl-heptosyl-kdo2-lipidA  (cytosol)

pyridoxal 5'-phosphate biosynthesis II
1. pyridoxal 5'-phosphate synthase (glutamine hydrolyzing), EC 4.3.3.6
   L-Glutamine + ribose-5-phosphate + Glyceraldehyde3-phosphate -> 3 H2O + Phosphate + Pyridoxal phosphate + L-Glutamate + H+  (cytosol)

UDP-N-acetylmuramoyl-pentapeptide biosynthesis III (meso-diaminopimelate containing)
1. rxn47267_c0, EC 6.3.2.aa
   ATP + L-Glutamate + UDP-N-acetylmuramoyl-L-alanine -> UDP-N-acetyl-alpha-D-muramoyl-L-alanyl-L-glutamate + ADP + Phosphate + H+  (cytosol)
2. rxn41387_c0, EC 5.1.1.e
   H2O + ATP + UDP-N-acetyl-alpha-D-muramoyl-L-alanyl-L-glutamate -> PPi + AMP + 2 H+ + UDP-N-acetylmuramoyl-L-alanyl-D-glutamate  (cytosol)

L-histidine degradation V
1. rxn45106_c0, EC 2.6.1.58
   Pyruvate + L-Histidine -> L-Alanine  (cytosol)

mixed acid fermentation
1. phosphate:oxaloacetate carboxy-lyase (phosphorylating), EC 4.1.1.31
   Phosphate + Oxaloacetate -> Phosphoenolpyruvate + H2CO3  (cytosol)

L-methionine biosynthesis I
1. rxn41492_c0
   Dehydroalanine -> 2-iminiopropanoate  (cytosol)
2. rxn44493_c0
   H2O + 2-iminiopropanoate -> NH3 + Pyruvate  (cytosol)

L-cysteine degradation II
1. rxn47875_c0
   L-Cysteine -> H+ + H2S + Dehydroalanine  (cytosol)